Thiamine (vitamin B1) metabolism in an organism or community that the file does not name
Subsystem of S. cerevisiae genome-scale model (desmondlun/MOST), a genome-scale metabolic model of an organism or community that the file does not name. It holds 16 reactions.

1. ThiC protein
   5-amino-1-(5-phospho-D-ribosyl)imidazole -> 4-amino-5-hydroxymethyl-2-methylpyrimidine  (cytosol)

2. Phosphomethylpyrimidine kinase THI20, EC 2.7.4.7
   4-amino-5-hydroxymethyl-2-methylpyrimidine + ATP -> 4-amino-2-methyl-5-phosphomethylpyrimidine + ADP  (cytosol)

3. Phosphomethylpyrimidine kinase THI20, EC 2.7.4.7
   4-amino-2-methyl-5-phosphomethylpyrimidine + ATP -> 4-amino-2-methyl-5-diphosphomethylpyrimidine + ADP  (cytosol)

4. Thiamine-phosphate pyrophosphorylase, EC 2.5.1.3
   4-amino-2-methyl-5-diphosphomethylpyrimidine + 4-methyl-5-(2-phosphoethyl)-thiazole -> diphosphate + thiamin monophosphate  (cytosol)

5. Thiamin phosphate kinase, EC 2.7.4.16
   ATP + thiamin monophosphate <-> ADP + thiamin diphosphate  (cytosol)

6. Thiamine pyrophosphokinase, EC 2.7.6.2
   ATP + thiamin diphosphate -> ADP + thiamin triphosphate  (cytosol)

7. (DL)-glycerol-3-phosphatase 2, EC 3.1.3.-
   thiamin monophosphate -> phosphate + thiamin  (cytosol)

8. Thiamine pyrophosphokinase, EC 2.7.6.2
   ATP + thiamin -> AMP + thiamin diphosphate  (cytosol)

9. Phosphomethylpyrimidine kinase THI21, EC 2.7.4.7
   4-amino-5-hydroxymethyl-2-methylpyrimidine + ATP -> 4-amino-2-methyl-5-phosphomethylpyrimidine + ADP  (cytosol)

10. Thiamine biosynthesis protein THI22
   4-amino-5-hydroxymethyl-2-methylpyrimidine + ATP -> 4-amino-2-methyl-5-phosphomethylpyrimidine + ADP  (cytosol)

11. Hypothetical enzyme
   D-glyceraldehyde 3-phosphate + pyruvate -> 1-deoxy-D-threo-2-pentulose + phosphate  (cytosol)

12. ThiG protein
   1-deoxy-D-threo-2-pentulose + L-cysteine + L-tyrosine -> p-methylolphenol + 5-(2-hydroxyethyl)-4-methylthiazole + CO2  (cytosol)

13. Hydroxyethylthiazole kinase, EC 2.7.1.50
   5-(2-hydroxyethyl)-4-methylthiazole + ATP -> 4-methyl-5-(2-phosphoethyl)-thiazole + ADP  (cytosol)

14. ThiE protein
   1-deoxy-D-threo-2-pentulose + L-cysteine + L-tyrosine -> p-methylolphenol + 5-(2-hydroxyethyl)-4-methylthiazole + CO2  (cytosol)

15. ThiF protein
   1-deoxy-D-threo-2-pentulose + L-cysteine + L-tyrosine -> p-methylolphenol + 5-(2-hydroxyethyl)-4-methylthiazole + CO2  (cytosol)

16. ThiH protein
   1-deoxy-D-threo-2-pentulose + L-cysteine + L-tyrosine -> p-methylolphenol + 5-(2-hydroxyethyl)-4-methylthiazole + CO2  (cytosol)